One subsystem of Prokaryote_Universal (emmamglass/reconstructor), a genome-scale metabolic model of an organism or community that the file does not name: 4 reactions.
The model file names no subsystems; reactions are grouped by the subsystem or pathway that their identifiers have in BiGG, VMH, KEGG or MetaCyc, so a group may be only a fragment of its pathway.

1. rxn41664_c
   CPD-19941 <-> H2O + CPD-19943  (cytosol)

2. rxn43947_c
   NADP + CPD-19944 <-> NADPH + H+ + CPD-19943  (cytosol)

3. rxn45171_c
   H2O + CPD-19944 <-> Phosphate + A-factor type gamma-butyrolactone  (cytosol)

4. rxn47437_c
   NADP + IM-2-type-lactones <-> NADPH + H+ + A-factor type gamma-butyrolactone  (cytosol)

Subsystem: IM-2 type gamma-butyrolactones biosynthesis